Anaplerotic Reactions in an organism or community that the file does not name
Subsystem of NT5040 (franciscozorrilla/melanie_screen_GEMs), a genome-scale metabolic model of an organism or community that the file does not name. It holds 4 reactions and 2 genes.
The model file names no subsystems; reactions are grouped by the subsystem or pathway that their identifiers have in BiGG, VMH, KEGG or MetaCyc, so a group may be only a fragment of its pathway.

reaction | equation | compartment | EC | gene rule | PMID
ME1: Malic enzyme (NAD) | L-Malate + Nicotinamide adenine dinucleotide -> CO2 + Nicotinamide adenine dinucleotide - reduced + Pyruvate | cytosol | 1.1.1.39 | NZ_DS499536_1_9 | -
ME2: Malic enzyme (NADP) | L-Malate + Nicotinamide adenine dinucleotide phosphate -> CO2 + Nicotinamide adenine dinucleotide phosphate - reduced + Pyruvate | cytosol | 1.1.1.40 | NZ_DS499536_1_9 | -
PPA: Inorganic diphosphatase | H2O + Diphosphate -> H+ + 2 Phosphate | cytosol | 3.6.1.1 | - | -
PPCK: Phosphoenolpyruvate carboxykinase | ATP + Oxaloacetate -> ADP + CO2 + Phosphoenolpyruvate | cytosol | 4.1.1.49 | NZ_DS499550_1_53 | -

Genes: NZ_DS499536_1_9, NZ_DS499550_1_53